AGORA2 Pseudomonas aeruginosa 18A: Vitamin B2 metabolism
Organism: Pseudomonas aeruginosa 18A
14 reactions and 20 genes.
Reactions are grouped by the subsystem they have in other AGORA2 strains.

reaction | equation | compartment | EC | gene rule | PMID
3,4-Dihydroxy-2-butanone-4-phosphate synthase | D-ribulose 5-phosphate(2-) => 3,4-dihydroxy-2-butanone 4-phosphate + Formate + proton | cytoplasm | 4.1.99.12 | 1286151.3.347_6.peg | -
riboflavin synthase | 4-(1-D-Ribitylamino)-5-aminouracil + 3,4-dihydroxy-2-butanone 4-phosphate => 6,7-Dimethyl-8-(1-D-ribityl)lumazine + 2 Water + hydrogenphosphate | cytoplasm | 2.5.1.9 | 1286151.3.346_8.peg | -
riboflavin synthase | 2 6,7-Dimethyl-8-(1-D-ribityl)lumazine => 4-(1-D-Ribitylamino)-5-aminouracil + Riboflavin | cytoplasm | 2.5.1.9 | 1286151.3.348_10.peg | -
Riboflavin Kinase | ATP + Riboflavin => ADP + FMN + proton | cytoplasm | 2.7.1.26 | 1286151.3.495_17_19.peg | -
FMN Adenylyltransferase | ATP + FMN + proton => Flavin adenine dinucleotide oxidized + Diphosphate | cytoplasm | 2.7.7.2 | 1286151.3.495_17_19.peg | -
FMN reductase | FMN + proton + Nicotinamide adenine dinucleotide - reduced => Reduced FMN + Nicotinamide adenine dinucleotide | cytoplasm | 1.5.1.29 | PA18A_RS25115 or WP_003089470.1 or WP_003082483.1 or PA18A_RS18220 | -
diaminohydroxyphosphoribosylaminopryrimidine deaminase (25drapp) | 2,5-Diamino-6-(ribosylamino)-4-(3H)-pyrimidinone 5-phosphate + Water + proton => 5-Amino-6-(5-phosphoribosylamino)uracil + Ammonium | cytoplasm | 3.5.4.26 | 1286151.3.349_2_5.peg | -
5-amino-6-(5-phosphoribosylamino)uracil reductase | 5-Amino-6-(5-phosphoribosylamino)uracil + proton + Nicotinamide adenine dinucleotide phosphate - reduced => 5-Amino-6-(5-phosphoribitylamino)uracil + Nicotinamide adenine dinucleotide phosphate | cytoplasm | 1.1.1.193 | 1286151.3.349_2_5.peg | -
pyrimidine phosphatase | 5-Amino-6-(5-phosphoribitylamino)uracil + Water => 4-(1-D-Ribitylamino)-5-aminouracil + hydrogenphosphate | cytoplasm | 3.1.3.- | - | -
Ferroxidase | 4 Fe2+ + 4 proton + O2 => 4 Fe3+ + 2 Water | cytoplasm | 1.16.3.1 | PA18A_RS29890 | -
GTP cyclohydrolase II | GTP + 3 Water => 2,5-Diamino-6-hydroxy-4-(5-phosphoribosylamino)-pyrimidine + Formate + 2 proton + Diphosphate | cytoplasm | 3.5.4.25 | 1286151.3."347_6.peg or 1286151.3.65".peg | -
diaminohydroxyphosphoribosylaminopyrimidine deaminase | 2,5-Diamino-6-hydroxy-4-(5-phosphoribosylamino)-pyrimidine + Water + proton => 5-Amino-6-(5-phosphoribosylamino)uracil + Ammonium | cytoplasm | 3.5.4.26 | (PA18A_RS09740 and PA18A_RS09740) or WP_003101232.1 or PA18A_RS17225 or PA18A_RS24055 | -
GTP diphosphokinase | ATP + GTP => AMP + Guanosine 3-diphosphate 5-triphosphate + proton | cytoplasm | 2.7.6.5 | PA18A_RS30035 or PA18A_RS28575 or WP_003086042.1 | -
5-Nucleotidase (dTMP) | Water + NMN => hydrogenphosphate + N-Ribosylnicotinamide | cytoplasm | 3.1.3.35, 3.1.3.5, 3.1.3.89 | WP_003106611.1 | -

Genes: 1286151.3.349_2_5.peg, 1286151.3.347_6.peg, PA18A_RS09740, WP_003101232.1, PA18A_RS17225, PA18A_RS24055, PA18A_RS29890, 1286151.3.495_17_19.peg, PA18A_RS25115, WP_003089470.1, WP_003082483.1, PA18A_RS18220, 1286151.3."347_6.peg, 1286151.3.65".peg, PA18A_RS30035, PA18A_RS28575, WP_003086042.1, WP_003106611.1, 1286151.3.346_8.peg, 1286151.3.348_10.peg